SRR9274601.asm1 (Gibbons-Lab/2021_microbiome_course_data): Nucleotide Salvage Pathway
Organism: an organism or community that the file does not name
120 reactions and 61 genes.
The model file names no subsystems; reactions are grouped by the subsystem or pathway that their identifiers have in BiGG, VMH, KEGG or MetaCyc, so a group may be only a fragment of its pathway.

- 3 UMP + H2O => Phosphate + Uridine in the periplasm. 3'-nucleotidase (UMP) (periplasm) (EC 3.1.3.6), encoded by k141_265_101. Rhea 27890, 27891; KEGG R01877; MetaNetX MNXR94932.
- 3 CMP + H2O => Cytidine + Phosphate in the periplasm. 3'-nucleotidase (CMP) (periplasm) (EC 3.1.3.6), encoded by k141_244_27 or k141_265_101. Rhea 27894, 27895; KEGG R02370; MetaNetX MNXR94934.
- 3 AMP + H2O => Adenosine + Phosphate in the periplasm. 3'-nucleotidase (AMP) (periplasm) (EC 3.1.3.6), encoded by k141_244_27 or k141_265_101. Rhea 27898, 27899; KEGG R01562; MetaNetX MNXR94935.
- Guanosine 3 phosphate + H2O => Guanosine + Phosphate in the periplasm. 3'-nucleotidase (GMP) (periplasm) (EC 3.1.3.6), encoded by k141_265_101. Rhea 27862, 27863; KEGG R02148; MetaNetX MNXR94936.
- AMP + ATP <=> 2 ADP in the cytosol. Adenylate kinase (EC 2.7.4.3), encoded by k141_104_35. Rhea 12973, 12974; KEGG R00127; MetaNetX MNXR95450.
- AMP + GTP <=> ADP + GDP in the cytosol. Adentylate kinase (GTP) (EC 2.7.4.10, 2.7.4.4), encoded by k141_104_35. Rhea 29863, 29864; MetaNetX MNXR95452.
- ATP => CAMP + Diphosphate in the cytosol. Adenylate cyclase (EC 4.6.1.1), no gene assigned. Rhea 15389, 15390; KEGG R00089; MetaNetX MNXR95444.
- CAMP + H2O => AMP + H+ in the cytosol. 3',5'-cyclic-nucleotide phosphodiesterase (EC 3.1.4.17, 3.1.4.53), encoded by k141_63_16. Rhea 25277, 25278; KEGG R00191; MetaNetX MNXR95886.
- ADPribose + H2O => AMP + 2 H+ + Alpha-D-Ribose 5-phosphate in the cytosol. ADPribose diphosphatase (EC 3.6.1.13), encoded by k141_149_33. MetaNetX MNXR95480.
- AMP + H2O => Adenine + Alpha-D-Ribose 5-phosphate in the cytosol. AMP nucleosidase (EC 3.2.2.4), encoded by k141_111_15. MetaNetX MNXR95827.
- Adenine + 5-Phospho-alpha-D-ribose 1-diphosphate => AMP + Diphosphate in the cytosol. Adenine phosphoribosyltransferase (EC 2.4.2.7, 2.4.2.8), encoded by k141_104_36 or k141_127_14 or k141_183_24 or k141_7_50. Rhea 16609, 16610; KEGG R00190; MetaNetX MNXR95482.
- Adenosine + Phosphate <=> Adenine + Alpha-D-Ribose 1-phosphate in the cytosol. Purine-nucleoside phosphorylase (Adenosine) (EC 2.4.2.1), encoded by k141_170_101 or k141_39_15. Rhea 27642, 27643; KEGG R01561; MetaNetX MNXR103343.
- Deoxyadenosine + Phosphate <=> 2-Deoxy-D-ribose 1-phosphate + Adenine in the cytosol. Purine-nucleoside phosphorylase (Deoxyadenosine) (EC 2.4.2.1), encoded by k141_170_101 or k141_39_15. Rhea 27742, 27743; KEGG R02557; MetaNetX MNXR103344.
- Deoxyuridine + Phosphate <=> 2-Deoxy-D-ribose 1-phosphate + Uracil in the cytosol. Deoxyuridine phosphorylase (EC 2.4.2.1, 2.4.2.2, 2.4.2.3, 2.4.2.4), encoded by k141_170_101 or k141_39_15. Rhea 22824, 22825; KEGG R02484; MetaNetX MNXR97818.
- Deoxyguanosine + Phosphate <=> 2-Deoxy-D-ribose 1-phosphate + Guanine in the cytosol. Purine-nucleoside phosphorylase (Deoxyguanosine) (EC 2.4.2.1, 2.4.2.4), encoded by k141_170_101 or k141_39_15. Rhea 27738, 27739; KEGG R01969; MetaNetX MNXR103346.
- Deoxyinosine + Phosphate <=> 2-Deoxy-D-ribose 1-phosphate + Hypoxanthine in the cytosol. Purine-nucleoside phosphorylase (Deoxyinosine) (EC 2.4.2.1, 2.4.2.4), encoded by k141_170_101 or k141_39_15. Rhea 27750, 27751; KEGG R02748; MetaNetX MNXR103348.
- Phosphate + Thymidine <=> 2-Deoxy-D-ribose 1-phosphate + Thymine in the cytosol. Thymidine phosphorylase (EC 2.4.2.2, 2.4.2.4), encoded by k141_39_15. Rhea 16037, 16038; KEGG R01570; MetaNetX MNXR104887.
- Hypoxanthine + 5-Phospho-alpha-D-ribose 1-diphosphate => IMP + Diphosphate in the cytosol. Hypoxanthine phosphoribosyltransferase (Hypoxanthine) (EC 2.4.2.8), encoded by k141_104_36. Rhea 17973, 17974; KEGG R01132; MetaNetX MNXR100752.
- H2O + IMP => Inosine + Phosphate in the cytosol. 5'-nucleotidase (IMP) (EC 3.1.3.5, 3.1.3.99), encoded by k141_244_27. Rhea 27718, 27719; KEGG R01126; MetaNetX MNXR102030.
- Inosine + Phosphate <=> Hypoxanthine + Alpha-D-Ribose 1-phosphate in the cytosol. Purine-nucleoside phosphorylase (Inosine) (EC 2.4.2.1, 2.4.2.15), encoded by k141_170_101 or k141_39_15. Rhea 27646, 27647; KEGG R01863; MetaNetX MNXR103347.
- Guanosine + Phosphate <=> Guanine + Alpha-D-Ribose 1-phosphate in the cytosol. Purine-nucleoside phosphorylase (Guanosine) (EC 2.4.2.1, 2.4.2.15), encoded by k141_170_101 or k141_39_15. Rhea 13233, 13234; KEGG R02147; MetaNetX MNXR103345.
- Guanine + H2O + H+ => Ammonium + Xanthine in the cytosol. Guanine deaminase (EC 3.5.4.3), encoded by k141_127_124. Rhea 14665, 14666; KEGG R01676; MetaNetX MNXR100464.
- Phosphate + Xanthosine <=> Alpha-D-Ribose 1-phosphate + Xanthine in the cytosol. Purine-nucleoside phosphorylase (Xanthosine) (EC 2.4.2.-, 2.4.2.1), encoded by k141_39_15. Rhea 27638, 27639; KEGG R02297; MetaNetX MNXR103349.
- 5-Phospho-alpha-D-ribose 1-diphosphate + Xanthine => Diphosphate + Xanthosine 5'-phosphate in the cytosol. Xanthine phosphoribosyltransferase (EC 2.4.2.22, 2.4.2.8), encoded by k141_104_36 or k141_127_14. Rhea 10800, 10801; KEGG R02142; MetaNetX MNXR105243.
- H2O + Xanthosine 5'-phosphate => Phosphate + Xanthosine in the cytosol. 5'-nucleotidase (XMP) (EC 3.1.3.5), encoded by k141_244_27 or k141_255_109. Rhea 28530, 28531; KEGG R02719; MetaNetX MNXR102029.
- Guanine + 5-Phospho-alpha-D-ribose 1-diphosphate => GMP + Diphosphate in the cytosol. Guanine phosphoribosyltransferase (EC 2.4.2.22, 2.4.2.7, 2.4.2.8), encoded by k141_104_36 or k141_183_24 or k141_7_50. Rhea 25424, 25425; KEGG R01229; MetaNetX MNXR100409.
- ATP + GMP <=> ADP + GDP in the cytosol. Guanylate kinase (GMP:ATP) (EC 2.7.4.8), encoded by k141_178_37. Rhea 20780, 20781; KEGG R00332; MetaNetX MNXR100144.
- GMP + H2O => Guanosine + Phosphate in the cytosol. 5'-nucleotidase (GMP) (EC 3.1.3.5), encoded by k141_244_27 or k141_255_109. Rhea 27714, 27715; KEGG R01227; MetaNetX MNXR100381.
- 5,6-dihydrouracil + NAD+ <=> H+ + NADH + Uracil in the cytosol. Dihydrouracil dehydrogenase (NAD) (EC 1.3.1.1), encoded by k141_55_17. Rhea 20189, 20190; KEGG R00977; MetaNetX MNXR97816.
- 5-Phospho-alpha-D-ribose 1-diphosphate + Uracil => Diphosphate + UMP in the cytosol. Uracil phosphoribosyltransferase (EC 2.4.2.9), encoded by k141_280_29. Rhea 13017, 13018; KEGG R00966; MetaNetX MNXR105142.
- H2O + UMP => Phosphate + Uridine in the cytosol. 5'-nucleotidase (UMP) (EC 3.1.3.5), encoded by k141_244_27 or k141_255_109. Rhea 29359, 29360; KEGG R00963; MetaNetX MNXR102032.
- ATP + Uridine => ADP + H+ + UMP in the cytosol. Uridine kinase  ATPUridine (EC 2.7.1.213, 2.7.1.48), encoded by k141_103_27 or k141_43_61. Rhea 16825, 16826; KEGG R00964; MetaNetX MNXR105162.
- ATP + UMP <=> ADP + UDP in the cytosol. UMP kinase (EC 2.7.4.14, 2.7.4.22, 2.7.4.4), encoded by k141_173_21 or k141_253_64 or k141_55_15 or (k141_173_21 and k141_253_64). Rhea 24400, 24401; KEGG R00158; MetaNetX MNXR105118.
- GTP + Uridine => GDP + H+ + UMP in the cytosol. Uridine kinase (GTP:Uridine) (EC 2.7.1.48), encoded by k141_103_27 or k141_43_61. Rhea 27650, 27651; KEGG R00968; MetaNetX MNXR105163.
- 2 ATP + H+ => P1,P4-Bis(5'-adenosyl) tetraphosphate + Diphosphate in the cytosol. Ap4A synthetase (EC 2.7.7), encoded by k141_151_2 or k141_173_121. Rhea 34935, 34936; MetaNetX MNXR95858.
- P1,P4-Bis(5'-adenosyl) tetraphosphate + H2O => 2 ADP + 2 H+ in the cytosol. Ap4A hydrolase (EC 3.6.1.41), no gene assigned. Rhea 24252, 24253; KEGG R00125; MetaNetX MNXR95856.
- ATP + H2O + H+ => ITP + Ammonium in the cytosol. ATP amine hydrolysis (spontaneous) (EC 3.5.4.17, 3.5.4.18), spontaneous (no gene). Rhea 13037, 13038; KEGG R00088; MetaNetX MNXR96130.
- AMP + ITP <=> ADP + IDP in the cytosol. Adentylate kinase (ITP), encoded by k141_104_35. Rhea 29867, 29868; MetaNetX MNXR95453.
- H2O + ITP => H+ + IDP + Phosphate in the cytosol. Nucleoside-triphosphatase (ITP) (EC 3.6.1.5), encoded by k141_173_11. Rhea 28330, 28331; KEGG R00719; MetaNetX MNXR100892.
- H2O + ITP => H+ + IMP + Diphosphate in the cytosol. Nucleoside triphosphate pyrophosphorylase (itp) (EC 3.6.1.-, 3.6.1.8, 3.6.1.9), encoded by k141_265_93 or k141_53_16. Rhea 29399, 29400; KEGG R00720; MetaNetX MNXR102056.
- Cytosine + H2O + H+ => Ammonium + Uracil in the cytosol. Cytosine deaminase (EC 3.5.4.1), encoded by k141_173_29. Rhea 20605, 20606; KEGG R00974; MetaNetX MNXR96927.
- ATP + CMP <=> ADP + CDP in the cytosol. Cytidylate kinase (CMP) (EC 2.7.4.14, 2.7.4.25), encoded by k141_253_64 or k141_55_15. Rhea 11600, 11601; KEGG R00512; MetaNetX MNXR97047.
- ATP + CDP <=> ADP + CTP in the cytosol. Nucleoside-diphosphate kinase (ATP:CDP) (EC 2.7.4.6), encoded by k141_104_35 or k141_284_100. Rhea 25237, 25238; KEGG R00570; MetaNetX MNXR101936.
- CTP + H2O => CDP + H+ + Phosphate in the cytosol. Nucleoside-triphosphatase (CTP) (EC 3.6.1.15, 3.6.1.5), encoded by k141_173_11. Rhea 29387, 29388; KEGG R00569; MetaNetX MNXR102045.
- CDP + H+ + Phosphoenolpyruvate => CTP + Pyruvate in the cytosol. Pyruvate kinase(4) (EC 2.7.1.40), encoded by k141_149_70. KEGG R00572; MetaNetX MNXR103373.
- CTP + H2O => CMP + H+ + Diphosphate in the cytosol. Nucleoside triphosphate pyrophosphorylase (ctp) (EC 3.6.1.65, 3.6.1.8, 3.6.1.9), encoded by k141_284_32 or k141_53_16. Rhea 27762, 27763; KEGG R00515; MetaNetX MNXR102053.
- CTP + Reduced thioredoxin => DCTP + H2O + Oxidized thioredoxin in the cytosol. Ribonucleoside triphosphate reductase  CTP (EC 1.17.4.2), encoded by k141_173_34 or k141_178_48 or (k141_178_47 and k141_178_48). KEGG R02022; MetaNetX MNXR104076.
- DCTP + H2O + H+ => DUTP + Ammonium in the cytosol. DCTP deaminase (EC 3.5.4.13), encoded by k141_237_8. Rhea 22680, 22681; KEGG R02325; MetaNetX MNXR97201.
- DUTP + H2O => DUMP + H+ + Diphosphate in the cytosol. DUTP diphosphatase (EC 3.6.1.-, 3.6.1.23, 3.6.1.9), encoded by k141_53_16 or k141_64_13. Rhea 10248, 10249; KEGG R02100; MetaNetX MNXR97822.
- DUMP + H2O => Deoxyuridine + Phosphate in the cytosol. 5'-nucleotidase (dUMP) (EC 3.1.3.5, 3.1.3.89), encoded by k141_244_27 or k141_255_109. Rhea 29355, 29356; KEGG R02102; MetaNetX MNXR102028.
- ATP + Deoxyuridine => ADP + DUMP + H+ in the cytosol. Deoxyuridine kinase (ATP:Deoxyuridine) (EC 2.7.1.145, 2.7.1.21), encoded by k141_175_9. Rhea 28206, 28207; KEGG R02099; MetaNetX MNXR97817.
- DUMP + 5,10-Methylenetetrahydrofolate => 7,8-Dihydrofolate + DTMP in the cytosol. Thymidylate synthase (EC 2.1.1.45), encoded by k141_253_78. Rhea 12104, 12105; KEGG R02101; MetaNetX MNXR104889.
- ATP + DTMP <=> ADP + DTDP in the cytosol. DTMP kinase (EC 2.7.4.12, 2.7.4.13, 2.7.4.9), no gene assigned. Rhea 13517, 13518; KEGG R02094; MetaNetX MNXR97804.
- ATP + DTDP <=> ADP + DTTP in the cytosol. Nucleoside-diphosphate kinase (ATP:dTDP) (EC 2.7.4.6), encoded by k141_104_35 or k141_284_100. Rhea 27682, 27683; KEGG R02093; MetaNetX MNXR101937.
- DTTP + H2O => DTMP + H+ + Diphosphate in the cytosol. Nucleoside triphosphate pyrophosphorylase (dttp) (EC 3.6.1.19, 3.6.1.9), encoded by k141_121_53 or k141_53_16. Rhea 28534, 28535; KEGG R11323; MetaNetX MNXR97809.
- DTMP + H2O => Phosphate + Thymidine in the cytosol. 5'-nucleotidase (dTMP) (EC 3.1.3.35, 3.1.3.5, 3.1.3.89), encoded by k141_244_27 or k141_255_109. Rhea 11080, 11081; KEGG R01569; MetaNetX MNXR102035.
- ATP + Thymidine => ADP + DTMP + H+ in the cytosol. Thymidine kinase (ATP:thymidine) (EC 2.7.1.145, 2.7.1.21), encoded by k141_175_9. Rhea 19129, 19130; KEGG R01567; MetaNetX MNXR104885.
- ATP + DUMP <=> ADP + DUDP in the cytosol. Uridylate kinase (dUMP) (EC 2.7.4.13, 2.7.4.4, 2.7.4.9), encoded by k141_127_39 or k141_173_21 or k141_253_64. Rhea 30655, 30656; KEGG R02098; MetaNetX MNXR105160.
- ATP + DUDP <=> ADP + DUTP in the cytosol. Nucleoside-diphosphate kinase (ATP:dUDP) (EC 2.7.4.6), encoded by k141_104_35 or k141_284_100. Rhea 28582, 28583; KEGG R02331; MetaNetX MNXR101938.
- ATP + DCDP <=> ADP + DCTP in the cytosol. Nucleoside-diphosphate kinase (ATP:dCDP) (EC 2.7.4.6), encoded by k141_104_35 or k141_284_100. Rhea 27678, 27679; KEGG R02326; MetaNetX MNXR101939.
- DCTP + H2O => DCMP + H+ + Diphosphate in the cytosol. Nucleoside triphosphate pyrophosphorylase (dctp) (EC 3.6.1.12, 3.6.1.65, 3.6.1.9), encoded by k141_284_32 or k141_53_16. Rhea 22636, 22637; KEGG R01668; MetaNetX MNXR97203.
- ATP + DCMP <=> ADP + DCDP in the cytosol. Cytidylate kinase (dCMP) (EC 2.7.4.13, 2.7.4.14, 2.7.4.25), encoded by k141_253_64. Rhea 25094, 25095; KEGG R01665; MetaNetX MNXR97053.
- DCMP + H2O => Deoxycytidine + Phosphate in the cytosol. 5'-nucleotidase (dCMP) (EC 3.1.3.5, 3.1.3.89), encoded by k141_244_27 or k141_255_109. Rhea 29363, 29364; KEGG R01664; MetaNetX MNXR102033.
- Deoxycytidine + H2O + H+ => Deoxyuridine + Ammonium in the cytosol. Deoxycytidine deaminase (EC 3.5.4.5), encoded by k141_237_8. Rhea 13433, 13434; KEGG R02485; MetaNetX MNXR97207.
- CTP + Flavodoxin (reduced) - obsolete => DCTP + Flavodoxin (oxidized) - obsolete + H2O in the cytosol. Ribonucleoside-triphosphate reductase (CTP) (flavodoxin), encoded by k141_178_48 or (k141_127_129 and k141_178_48) or (k141_178_48 and k141_204_52). MetaNetX MNXR104077.
- CDP + Reduced thioredoxin => DCDP + H2O + Oxidized thioredoxin in the cytosol. Ribonucleoside-diphosphate reductase (CDP) (EC 1.17.4.1), encoded by k141_173_34 or k141_173_93 or k141_204_108 or k141_43_96. KEGG R02024; MetaNetX MNXR104064.
- 2 GTP => Cyclic diguanosine monophosphate + 2 Diphosphate in the cytosol. Diguanylate cyclase, encoded by k141_142_17 or k141_265_60 or k141_287_55 or k141_7_107 or k141_83_15. MetaNetX MNXR97353.
- GTP + 2 H2O => GMP + 2 H+ + 2 Phosphate in the cytosol. GTP diphosphohydrolase (EC 3.6.1.5), encoded by k141_244_33. MetaNetX MNXR100458.
- GTP + H2O + H+ => Ammonium + XTP in the cytosol. GTP amine hydrolysis (spontaneous), spontaneous (no gene). MetaNetX MNXR100459.
- H2O + XTP => H+ + Diphosphate + Xanthosine 5'-phosphate in the cytosol. Nucleoside triphosphate pyrophosphorylase (xtp) (EC 3.6.1.-, 3.6.1.66), encoded by k141_265_93 or k141_53_16. Rhea 28610, 28611; KEGG R02720; MetaNetX MNXR102051.
- GTP => 3',5'-Cyclic GMP + Diphosphate in the cytosol. Guanylate cyclase (EC 4.6.1.1, 4.6.1.2), encoded by k141_204_45. Rhea 13665, 13666; KEGG R00434; MetaNetX MNXR100463.
- 3',5'-Cyclic GMP + H2O => GMP + H+ in the cytosol. 3',5'-cyclic-nucleotide phosphodiesterase (EC 3.1.4.17, 3.1.4.35), encoded by k141_63_16. Rhea 16957, 16958; KEGG R01234; MetaNetX MNXR100078.
- 5-Phosphoguanylyl(3->5)guanosine + H2O => 2 GMP + H+ in the cytosol. Linear diguanylate phosphodiesterase, no gene assigned. MetaNetX MNXR101036.
- ATP + GDP <=> ADP + GTP in the cytosol. Nucleoside-diphosphate kinase (ATP:GDP) (EC 2.7.4.6), encoded by k141_104_35 or k141_284_100. Rhea 27686, 27687; KEGG R00330; MetaNetX MNXR96119.
- ATP + UDP <=> ADP + UTP in the cytosol. Nucleoside-diphosphate kinase (ATP:UDP) (EC 2.7.4.6), encoded by k141_104_35 or k141_284_100. Rhea 25098, 25099; KEGG R00156; MetaNetX MNXR101935.
- H2O + UTP => H+ + Diphosphate + UMP in the cytosol. Nucleoside triphosphate pyrophosphorylase (utp) (EC 3.6.1.8, 3.6.1.9), encoded by k141_121_53 or k141_53_16. Rhea 29395, 29396; KEGG R00662; MetaNetX MNXR102055.
- Reduced thioredoxin + UTP => DUTP + H2O + Oxidized thioredoxin in the cytosol. Ribonucleoside triphosphate reductase  UTP (EC 1.17.4.2), encoded by k141_173_34 or k141_178_48 or (k141_178_47 and k141_178_48). KEGG R02023; MetaNetX MNXR104079.
- Flavodoxin (reduced) - obsolete + UTP => DUTP + Flavodoxin (oxidized) - obsolete + H2O in the cytosol. Ribonucleoside-triphosphate reductase (UTP) (flavodoxin), encoded by k141_178_48 or (k141_127_129 and k141_178_48) or (k141_178_48 and k141_204_52). MetaNetX MNXR104080.
- ATP + H+ + Nicotinate D-ribonucleotide <=> Deamino-NAD+ + Diphosphate in the cytosol. Nicotinate-nucleotide adenylyltransferase (EC 2.7.7.1, 2.7.7.18), encoded by k141_178_36. Rhea 22860, 22861; KEGG R03005; MetaNetX MNXR101978.
- H2O + Xanthosine 5'-phosphate => Phosphate + Xanthosine in the periplasm. 5'-nucleotidase (XMP) (EC 3.1.3.5), encoded by k141_255_109. Rhea 28530, 28531; KEGG R02719; MetaNetX MNXR102029.
- DIMP C10H12N4O7P + H2O => Deoxyinosine + Phosphate in the periplasm. 5'-nucleotidase (dIMP) (periplasm), encoded by k141_255_109. Rhea 29383, 29384; MetaNetX MNXR102031.
- DUMP + H2O => Deoxyuridine + Phosphate in the periplasm. 5'-nucleotidase (dUMP) (EC 3.1.3.5, 3.1.3.89), encoded by k141_255_109. Rhea 29355, 29356; KEGG R02102; MetaNetX MNXR102028.
- H2O + UMP => Phosphate + Uridine in the periplasm. 5'-nucleotidase (UMP) (EC 3.1.3.5), encoded by k141_255_109 or k141_265_101. Rhea 29359, 29360; KEGG R00963; MetaNetX MNXR102032.
- DCMP + H2O => Deoxycytidine + Phosphate in the periplasm. 5'-nucleotidase (dCMP) (EC 3.1.3.5, 3.1.3.89), encoded by k141_255_109. Rhea 29363, 29364; KEGG R01664; MetaNetX MNXR102033.
- CMP + H2O => Cytidine + Phosphate in the cytosol. 5'-nucleotidase (CMP) (EC 3.1.3.5, 3.1.3.91), encoded by k141_244_27 or k141_255_109. Rhea 29367, 29368; KEGG R00511; MetaNetX MNXR102034.
- ATP + Cytidine => ADP + CMP + H+ in the cytosol. ATP:cytidine 5'-phosphotransferase (EC 2.7.1.213, 2.7.1.48), encoded by k141_103_27 or k141_43_61. Rhea 24674, 24675; KEGG R00513; MetaNetX MNXR97041.
- Cytidine + GTP => CMP + GDP + H+ in the cytosol. Cytidine kinase (GTP) (EC 2.7.1.213, 2.7.1.48), encoded by k141_103_27 or k141_43_61. Rhea 28162, 28163; KEGG R00517; MetaNetX MNXR97042.
- DTMP + H2O => Phosphate + Thymidine in the periplasm. 5'-nucleotidase (dTMP) (EC 3.1.3.35, 3.1.3.5, 3.1.3.89), encoded by k141_255_109. Rhea 11080, 11081; KEGG R01569; MetaNetX MNXR102035.
- DAMP + H2O => Deoxyadenosine + Phosphate in the periplasm. 5'-nucleotidase (dAMP) (EC 3.1.3.5, 3.1.3.89), encoded by k141_255_109. Rhea 29371, 29372; KEGG R02088; MetaNetX MNXR102036.
- AMP + H2O => Adenosine + Phosphate in the cytosol. 5'-nucleotidase (AMP) (EC 3.1.3.5), encoded by k141_244_27 or k141_255_109. Rhea 29375, 29376; KEGG R00183; MetaNetX MNXR102037.
- Adenosine + H2O + H+ => Inosine + Ammonium in the cytosol. Adenosine deaminase (EC 3.5.4.4), encoded by k141_173_29. Rhea 24408, 24409; KEGG R01560; MetaNetX MNXR95432.
- Adenosine + ATP => ADP + AMP + H+ in the cytosol. Adenosine kinase (EC 2.7.1.20, 2.7.1.74), encoded by k141_104_35 or k141_280_38. Rhea 20824, 20825; KEGG R00185; MetaNetX MNXR95456.
- DGMP + H2O => Deoxyguanosine + Phosphate in the periplasm. 5'-nucleotidase (dGMP) (EC 3.1.3.5, 3.1.3.89), encoded by k141_255_109. Rhea 29379, 29380; KEGG R01968; MetaNetX MNXR102038.
- GTP + H2O => GDP + H+ + Phosphate in the cytosol. Nucleoside-triphosphatase (GTP) (EC 3.6.1.15, 3.6.1.5, 3.6.5.1, 3.6.5.2, 3.6.5.3, 3.6.5.4, 3.6.5.5, 3.6.5.6), encoded by k141_122_72 or k141_173_11 or k141_173_3 or k141_277_80 or k141_38_14 or (k141_173_70 and k141_265_93 and k141_38_14 and k141_38_2). Rhea 19669, 19670; KEGG R00335; MetaNetX MNXR102043.
- GTP + H2O => GMP + H+ + Diphosphate in the cytosol. Nucleoside triphosphate pyrophosphorylase (gtp) (EC 3.6.1.-, 3.6.1.8, 3.6.1.9), encoded by k141_149_33 or k141_53_16. Rhea 29391, 29392; KEGG R00426; MetaNetX MNXR102052.
- ATP + H2O => AMP + H+ + Diphosphate in the cytosol. Nucleoside triphosphate pyrophosphorylase (atp) (EC 3.6.1.8, 3.6.1.9), encoded by k141_53_16. Rhea 14245, 14246; KEGG R00087; MetaNetX MNXR102054.
- GTP + H2O => Guanosine + Inorganic triphosphate in the cytosol. Nucleoside triphosphate tripolyhydrolase, encoded by k141_64_12. Rhea 30559, 30560; MetaNetX MNXR102058.
- H+ + Phosphoenolpyruvate + UDP => Pyruvate + UTP in the cytosol. Pyruvate kinase(2) (EC 2.7.1.40), encoded by k141_149_70. KEGG R00659; MetaNetX MNXR103372.
- GDP + H+ + Phosphoenolpyruvate => GTP + Pyruvate in the cytosol. Pyruvate kinase(3) (EC 2.7.1.40), encoded by k141_149_70. Rhea 30295, 30296; KEGG R00430; MetaNetX MNXR100460.
- ADP + Reduced thioredoxin => DADP + H2O + Oxidized thioredoxin in the cytosol. Ribonucleoside-diphosphate reductase (ADP) (EC 1.17.4.1), encoded by k141_173_34 or k141_173_93 or k141_204_108 or k141_43_96. KEGG R02017; MetaNetX MNXR104060.
- ATP + DAMP <=> ADP + DADP in the cytosol. Deoxyadenylate kinase (EC 2.7.4.11, 2.7.4.13, 2.7.4.3), encoded by k141_104_35. Rhea 23100, 23101; KEGG R01547; MetaNetX MNXR96117.
- ATP + DADP <=> ADP + DATP in the cytosol. Nucleoside-diphosphate kinase (ATP:dADP) (EC 2.7.4.6), encoded by k141_104_35 or k141_284_100. Rhea 27674, 27675; KEGG R01137; MetaNetX MNXR101940.
- DATP + H2O + H+ => DITP(4-) + Ammonium in the cytosol. DATP amine hydrolysis (spontaneous), spontaneous (no gene). MetaNetX MNXR97174.
- DITP(4-) + H2O => DIDP; 2'-deoxyinosine-5'-diphosphate(3-) + H+ + Phosphate in the cytosol. Nucleoside-triphosphatase (dITP), encoded by k141_265_93. Rhea 30859, 30860; MetaNetX MNXR102040.
- DITP(4-) + H2O => DIMP C10H12N4O7P + H+ + Diphosphate in the cytosol. Nucleoside triphosphate pyrophosphorylase (ditp) (EC 3.6.1.-, 3.6.1.66), encoded by k141_265_93 or k141_53_16. Rhea 28342, 28343; KEGG R03531; MetaNetX MNXR102050.
- DIMP C10H12N4O7P + H2O => Deoxyinosine + Phosphate in the cytosol. 5'-nucleotidase (dIMP), encoded by k141_244_27. Rhea 29383, 29384; MetaNetX MNXR102031.
- DATP + H2O => DAMP + H+ + Diphosphate in the cytosol. Nucleoside triphosphate pyrophosphorylase (datp) (EC 3.6.1.19, 3.6.1.9), encoded by k141_53_16. Rhea 28334, 28335; MetaNetX MNXR97173.
- DAMP + H2O => Deoxyadenosine + Phosphate in the cytosol. 5'-nucleotidase (dAMP) (EC 3.1.3.5, 3.1.3.89), encoded by k141_244_27 or k141_255_109. Rhea 29371, 29372; KEGG R02088; MetaNetX MNXR102036.
- Deoxyadenosine + H2O + H+ => Deoxyinosine + Ammonium in the cytosol. Deoxyadenosine deaminase (EC 3.5.4.4), encoded by k141_173_29. Rhea 28190, 28191; KEGG R02556; MetaNetX MNXR97076.
- GDP + Reduced thioredoxin => DGDP + H2O + Oxidized thioredoxin in the cytosol. Ribonucleoside-diphosphate reductase (GDP) (EC 1.17.4.1), encoded by k141_173_34 or k141_173_93 or k141_204_108 or k141_43_96. KEGG R02019; MetaNetX MNXR104062.
- ATP + DGMP <=> ADP + DGDP in the cytosol. Deoxyguanylate kinase (dGMP:ATP) (EC 2.7.4.12, 2.7.4.13, 2.7.4.8), encoded by k141_178_37. Rhea 12697, 12698; KEGG R02090; MetaNetX MNXR97320.
- ATP + DGDP <=> ADP + DGTP in the cytosol. Nucleoside-diphosphate kinase (ATP:dGDP) (EC 2.7.4.6), encoded by k141_104_35 or k141_284_100. Rhea 27690, 27691; KEGG R01857; MetaNetX MNXR96118.
- DGTP + H2O => DGMP + H+ + Diphosphate in the cytosol. Nucleoside triphosphate pyrophosphorylase (dgtp) (EC 3.6.1.-, 3.6.1.19, 3.6.1.9), encoded by k141_149_33 or k141_53_16. Rhea 28362, 28363; KEGG R01855; MetaNetX MNXR102049.
- DGMP + H2O => Deoxyguanosine + Phosphate in the cytosol. 5'-nucleotidase (dGMP) (EC 3.1.3.5, 3.1.3.89), encoded by k141_244_27 or k141_255_109. Rhea 29379, 29380; KEGG R01968; MetaNetX MNXR102038.
- DGTP + H2O => Deoxyguanosine + Inorganic triphosphate in the cytosol. Nucleoside triphosphate tripolyhydrolase (EC 3.1.5.1), encoded by k141_64_12. Rhea 15193, 15194; KEGG R01856; MetaNetX MNXR102057.
- Reduced thioredoxin + UDP => DUDP + H2O + Oxidized thioredoxin in the cytosol. Ribonucleoside-diphosphate reductase (UDP) (EC 1.17.4.1), encoded by k141_173_34 or k141_173_93 or k141_204_108 or k141_43_96. KEGG R02018; MetaNetX MNXR104066.
- ATP + Reduced thioredoxin => DATP + H2O + Oxidized thioredoxin in the cytosol. Ribonucleoside triphosphate reductase  ATP (EC 1.17.4.2), encoded by k141_173_34 or k141_178_48 or (k141_178_47 and k141_178_48). KEGG R02014; MetaNetX MNXR104070.
- ATP + Flavodoxin (reduced) - obsolete => DATP + Flavodoxin (oxidized) - obsolete + H2O in the cytosol. Ribonucleoside-triphosphate reductase (ATP) (flavodoxin), encoded by k141_178_48 or (k141_127_129 and k141_178_48) or (k141_178_48 and k141_204_52). MetaNetX MNXR104071.
- GTP + Reduced thioredoxin => DGTP + H2O + Oxidized thioredoxin in the cytosol. Ribonucleoside triphosphate reductase  GTP (EC 1.17.4.2), encoded by k141_173_34 or k141_178_48 or (k141_178_47 and k141_178_48). KEGG R02020; MetaNetX MNXR104073.
- Flavodoxin (reduced) - obsolete + GTP => DGTP + Flavodoxin (oxidized) - obsolete + H2O in the cytosol. Ribonucleoside-triphosphate reductase (GTP) (flavodoxin), encoded by k141_178_48 or (k141_127_129 and k141_178_48) or (k141_178_48 and k141_204_52). MetaNetX MNXR104074.